# Xylene degradation - Paenibacillus polymyxa SC2
KEGG pathway ppm00622
Organism: Paenibacillus polymyxa SC2 (Prokaryotes > Bacteria > Bacilli > Paenibacillus)
Genes are placed on KEGG's reference pathway by orthology. The organism may not use every step.
Class: Metabolism > Xenobiotics biodegradation and metabolism

Reactions:
4-Methylcatechol => 2-Hydroxy-5-methyl-cis,cis-muconic semialdehyde. 4-Methylcatechol + Oxygen <=> 2-Hydroxy-5-methyl-cis,cis-muconic semialdehyde (R05295, EC 1.13.11.2). Catalysed by catechol 2,3-dioxygenase: yfiE (PPSC2_13095).
2,3-Dihydroxytoluene => 2-Hydroxy-6-keto-2,4-heptadienoate. 2,3-Dihydroxytoluene + Oxygen <=> 2-Hydroxy-6-keto-2,4-heptadienoate (R04089, EC 1.13.11.2). Catalysed by catechol 2,3-dioxygenase: yfiE.
